# Cardiolipin Biosynthesis CL(10:0/14:0/a-17:0/19:0) (SMP0177630, PW179322)

Organism: Homo sapiens
Category: Metabolic

## Description
Cardiolipin (CL) is an important component of the inner mitochondrial membrane where it constitutes about 20% of the total lipid composition. It is essential for the optimal function of numerous enzymes that are involved in mitochondrial energy metabolism (Wikipedia). Cardiolipin biosynthesis occurs mainly in the mitochondria, but there also exists an alternative synthesis route for CDP-diacylglycerol that takes place in the endoplasmic reticulum. This second route may supplement this pathway. All membrane-localized enzymes are coloured dark green in the image. First, dihydroxyacetone phosphate (or glycerone phosphate) from glycolysis is used by the cytosolic enzyme glycerol-3-phosphate dehydrogenase [NAD(+)] to synthesize sn-glycerol 3-phosphate. Second, the mitochondrial outer membrane enzyme glycerol-3-phosphate acyltransferase esterifies an acyl-group to the sn-1 position of sn-glycerol 3-phosphate to form 1-acyl-sn-glycerol 3-phosphate (lysophosphatidic acid or LPA). Third, the enzyme 1-acyl-sn-glycerol-3-phosphate acyltransferase converts LPA into phosphatidic acid (PA or 1,2-diacyl-sn-glycerol 3-phosphate) by esterifying an acyl-group to the sn-2 position of the glycerol backbone. PA is then transferred to the inner mitochondrial membrane to continue cardiolipin synthesis. Fourth, magnesium-dependent phosphatidate cytidylyltransferase catalyzes the conversion of PA into CDP-diacylglycerol. Fifth, CDP-diacylglycerol--glycerol-3-phosphate 3-phosphatidyltransferase synthesizes phosphatidylglycerophosphate (PGP). Sixth, phosphatidylglycerophosphatase and protein-tyrosine phosphatase dephosphorylates PGP to form phosphatidylglycerol (PG). Last, cardiolipin synthase catalyzes the synthesis of cardiolipin by transferring a phosphatidyl group from a second CDP-diacylglycerol to PG. It requires a divalent metal cation cofactor.

## References
PMID 16678169, PMID 21173190, PMID 22409430, PMID 16460752, PMID 24549054, PMID 7772607, PMID 14702039, PMID 17974005